One subsystem of Path2Models BMID000000142107, a genome-scale metabolic model of Mycobacterium tuberculosis KZN 605: 8 reactions and 5 genes.
The model assigns no subsystems; reactions are grouped by the KEGG pathway of their KEGG reaction, so a group may be only a fragment of its pathway. Arrows are two-way because the pipeline did not curate directions.

- H2O + dioxygen + pyridoxaminium(1+) ⇌ NH4(+) + hydrogen peroxide + pyridoxal in the intracellular. Pyridoxamine:oxygen oxidoreductase (deaminating) (EC 1.4.3.5), encoded by TBXG_001353.
- H2O + pyridoxamine 5'-phosphate(1-) + dioxygen ⇌ NH4(+) + pyridoxal 5'-phosphate + hydrogen peroxide in the intracellular. Pyridoxamine-5'-phosphate:oxygen oxidoreductase (deaminating) (EC 1.4.3.5), encoded by TBXG_001353.
- H(+) + pyridoxal 5'-phosphate + 3 H2O + L-glutamate + phosphate ⇌ D-ribulose 5-phosphate(2-) + L-glutamine zwitterion + D-glyceraldehyde 3-phosphate in the intracellular. Pyridoxal 5-phosphate synthase (EC 4.3.3.6), encoded by TBXG_001356 or TBXG_001354.
- dioxygen + pyridoxine 5'-phosphate(2-) ⇌ pyridoxal 5'-phosphate + hydrogen peroxide in the intracellular. Pyridoxine 5-phosphate:oxygen oxidoreductase (EC 1.4.3.5), encoded by TBXG_001353.
- dioxygen + pyridoxine ⇌ hydrogen peroxide + pyridoxal in the intracellular. Pyridoxine:oxygen oxidoreductase (deaminating) (EC 1.1.3.12, 1.4.3.5), encoded by TBXG_001353.
- H(+) + pyridoxal + NADPH ⇌ pyridoxine + NADP(+) in the intracellular. Pyridoxine:NADP+ 4-oxidoreductase (EC 1.1.1.65), encoded by TBXG_001353.
- H2O + 4-(phosphonooxy)-L-threonine ⇌ 4-hydroxy-L-threonine + phosphate in the intracellular. O-Phospho-4-hydroxy-L-threonine phospho-lyase (adding water) (EC 4.2.3.1), encoded by TBXG_002665.
- 2-oxoglutarate + 4-(phosphonooxy)-L-threonine ⇌ (R)-3-hydroxy-2-oxo-4-(phosphonatoooxy)butanoate + L-glutamate in the intracellular. O-Phospho-4-hydroxy-L-threonine:2-oxoglutarate aminotransferase (EC 2.6.1.52), encoded by TBXG_003085.

Genes: TBXG_001356, TBXG_001354, TBXG_001353, TBXG_002665, TBXG_003085

Subsystem: Vitamin B6 metabolism